Glycerophospholipid metabolism in Bacillus cereus B5 2 (part 2 of 2)
Subsystem of AGORA2 Bacillus cereus B5 2, a genome-scale metabolic model of Bacillus cereus B5 2, version 2.01. It holds 203 reactions and 94 genes.

reaction | equation | compartment | EC | gene rule | PMID
DASYNI14: isotetradecanoyl-phosphatidate cytidylyltransferase | CTP + H+ + 1,2-diisotetradecanoyl-sn-glycerol 3-phosphate (12-methyl-tridecanoyl, iso-C14) → CDP-1,2-diisotetradecanoylglycerol (12-methyl-tridecanoyl, iso-C14) + Diphosphate | cytosol | 2.7.7.41 | KQ3_RS17900 or WP_016086608.1 | -
PGSAI14: isotetradecanoyl-CDPdiacylglycerolsn-glycerol-3-phosphate 3-phosphatidyltransferase | CDP-1,2-diisotetradecanoylglycerol (12-methyl-tridecanoyl, iso-C14) + Glycerol 3-phosphate → CMP + H+ + Phosphatidylglycerophosphate (12-methyltridecanoyl, iso-C14) | cytosol | 2.7.8.5 | KQ3_RS17635 or WP_001052973.1 | -
PGPPI14: isotetradecanoyl-Phosphatidylglycerophosphate phosphohydrolase | H2O + Phosphatidylglycerophosphate (12-methyltridecanoyl, iso-C14) → Phosphatidylglycerol (12-methyltridecanoyl, iso-C14) + phosphate | cytosol | 3.1.3.27 | WP_000665100.1 or (KQ3_RS05230 or KQ3_RS22685 or WP_016088009.1 or WP_016088810.1 or KQ3_RS09950) | -
PSSAI14: isotetradecanoyl-CDPdiacylglycerol-serine O-phosphatidyltransferase | CDP-1,2-diisotetradecanoylglycerol (12-methyl-tridecanoyl, iso-C14) + L-serine → CMP + H+ + Phosphatidylserine (12-methyl-tridecanoyl, iso-C14) | cytosol | 2.7.8.8 | WP_016088387.1 or KQ3_RS07805 or KQ3_RS05880 or WP_033660133.1 or WP_000285422.1 or KQ3_RS03680 | -
PSDI14: isotetradecanoyl-phosphatidylserine decarboxylase | H+ + Phosphatidylserine (12-methyl-tridecanoyl, iso-C14) → CO2 + Phosphatidylethanolamine (12-methyl-tridecanoyl, iso-C14) | cytosol | 4.1.1.65 | KQ3_RS20530 or WP_016086217.1 | -
G3PATI15: isopentadecanoyl-glycerol-3-phosphate O-acyltransferase | Glycerol 3-phosphate + H+ + fa3coa,Iso-C15:0 CoA Isopentadecanoyl-CoA → 1-isopentadecanoyl-sn-glycerol 3-phosphate (13-methyl-tetradecanoyl, iso-C15) + CoA | cytosol | 2.3.1.15 | (WP_016087867.1 or WP_016086824.1) or (KQ3_RS16560 and KQ3_RS18055) | -
ACOAAGPATI15: isopentadecanoyl-1-acylglycerol-3-phosphate O-acyltransferase | 1-isopentadecanoyl-sn-glycerol 3-phosphate (13-methyl-tetradecanoyl, iso-C15) + fa3coa,Iso-C15:0 CoA Isopentadecanoyl-CoA → CoA + H+ + 1,2-diisopentadecanoyl-sn-glycerol 3-phosphate (13-methyl-tetradecanoyl, iso-C15) | cytosol | 2.3.1.51 | KQ3_RS09645 or KQ3_RS27385 | -
DASYNI15: isopentadecanoyl-phosphatidate cytidylyltransferase | CTP + H+ + 1,2-diisopentadecanoyl-sn-glycerol 3-phosphate (13-methyl-tetradecanoyl, iso-C15) → CDP-1,2-diisopentadecanoylglycerol (13-methyl-tetradecanoyl, iso-C15) + Diphosphate | cytosol | 2.7.7.41 | WP_016086608.1 or KQ3_RS17900 | -
PGSAI15: isopentadecanoyl-CDPdiacylglycerolsn-glycerol-3-phosphate 3-phosphatidyltransferase | CDP-1,2-diisopentadecanoylglycerol (13-methyl-tetradecanoyl, iso-C15) + Glycerol 3-phosphate → CMP + H+ + Phosphatidylglycerophosphate (13-methyltetradecanoyl, iso-C15) | cytosol | 2.7.8.5 | KQ3_RS17635 or WP_001052973.1 | -
PGPPI15: isopentadecanoyl-Phosphatidylglycerophosphate phosphohydrolase | H2O + Phosphatidylglycerophosphate (13-methyltetradecanoyl, iso-C15) → Phosphatidylglycerol (13-methyltetradecanoyl, iso-C15) + phosphate | cytosol | 3.1.3.27 | WP_000665100.1 or (WP_016088810.1 or WP_016088009.1 or KQ3_RS22685 or KQ3_RS05230 or KQ3_RS09950) | -
PSSAI15: isopentadecanoyl-CDPdiacylglycerol-serine O-phosphatidyltransferase | CDP-1,2-diisopentadecanoylglycerol (13-methyl-tetradecanoyl, iso-C15) + L-serine → CMP + H+ + Phosphatidylserine (13-methyl-tetradecanoyl, iso-C15) | cytosol | 2.7.8.8 | KQ3_RS03680 or WP_000285422.1 or WP_033660133.1 or WP_016088387.1 or KQ3_RS05880 or KQ3_RS07805 | -
PSDI15: isopentadecanoyl-phosphatidylserine decarboxylase | H+ + Phosphatidylserine (13-methyl-tetradecanoyl, iso-C15) → CO2 + Phosphatidylethanolamine (13-methyl-tetradecanoyl, iso-C15) | cytosol | 4.1.1.65 | WP_016086217.1 or KQ3_RS20530 | -
G3PATI16: isohexadecanoyl-glycerol-3-phosphate O-acyltransferase | Glycerol 3-phosphate + H+ + fa6coa,Iso-C16:0 CoA Isohexadecanoyl-CoA → 1-isohexadecanoyl-sn-glycerol 3-phosphate (14-methyl-pentadecanoyl, iso-C16) + CoA | cytosol | 2.3.1.15 | (WP_016087867.1 or WP_016086824.1) or (KQ3_RS18055 and KQ3_RS16560) | -
ACOAAGPATI16: isohexadecanoyl-1-acylglycerol-3-phosphate O-acyltransferase | 1-isohexadecanoyl-sn-glycerol 3-phosphate (14-methyl-pentadecanoyl, iso-C16) + fa6coa,Iso-C16:0 CoA Isohexadecanoyl-CoA → CoA + H+ + 1,2-diisohexadecanoyl-sn-glycerol 3-phosphate (14-methyl-pentadecanoyl, iso-C16) | cytosol | 2.3.1.51 | KQ3_RS09645 or KQ3_RS27385 | -
DASYNI16: isohexadecanoyl-phosphatidate cytidylyltransferase | CTP + H+ + 1,2-diisohexadecanoyl-sn-glycerol 3-phosphate (14-methyl-pentadecanoyl, iso-C16) → CDP-1,2-diisohexadecanoylglycerol (14-methyl-pentadecanoyl, iso-C16) + Diphosphate | cytosol | 2.7.7.41 | WP_016086608.1 or KQ3_RS17900 | -
PGSAI16: isohexadecanoyl-CDPdiacylglycerolsn-glycerol-3-phosphate 3-phosphatidyltransferase | CDP-1,2-diisohexadecanoylglycerol (14-methyl-pentadecanoyl, iso-C16) + Glycerol 3-phosphate → CMP + H+ + Phosphatidylglycerophosphate (14-methylpentadecanoyl, iso-C16) | cytosol | 2.7.8.5 | WP_001052973.1 or KQ3_RS17635 | -
PGPPI16: isohexadecanoyl-Phosphatidylglycerophosphate phosphohydrolase | H2O + Phosphatidylglycerophosphate (14-methylpentadecanoyl, iso-C16) → Phosphatidylglycerol (14-methylpentadecanoyl, iso-C16) + phosphate | cytosol | 3.1.3.27 | WP_000665100.1 or (KQ3_RS09950 or KQ3_RS05230 or WP_016088009.1 or KQ3_RS22685 or WP_016088810.1) | -
PSSAI16: isohexadecanoyl-CDPdiacylglycerol-serine O-phosphatidyltransferase | CDP-1,2-diisohexadecanoylglycerol (14-methyl-pentadecanoyl, iso-C16) + L-serine → CMP + H+ + Phosphatidylserine (14-methyl-pentadecanoyl, iso-C16) | cytosol | 2.7.8.8 | KQ3_RS03680 or WP_000285422.1 or WP_016088387.1 or KQ3_RS07805 or KQ3_RS05880 or WP_033660133.1 | -
PSDI16: isohexadecanoyl-phosphatidylserine decarboxylase | H+ + Phosphatidylserine (14-methyl-pentadecanoyl, iso-C16) → CO2 + Phosphatidylethanolamine (14-methyl-pentadecanoyl, iso-C16) | cytosol | 4.1.1.65 | WP_016086217.1 or KQ3_RS20530 | -
G3PATI17: isoheptadecanoyl-glycerol-3-phosphate O-acyltransferase | Glycerol 3-phosphate + fa11coa, Iso-C17:0 CoA Isoheptadecanoyl-CoA → 1-isoheptadecanoyl-sn-glycerol 3-phosphate (15-methyl-hexadecanoyl, iso-C17) + CoA | cytosol | 2.3.1.15 | (WP_016086824.1 or WP_016087867.1) or (KQ3_RS18055 and KQ3_RS16560) | -
ACOAAGPATI17: isoheptadecanoyl-1-acylglycerol-3-phosphate O-acyltransferase | 1-isoheptadecanoyl-sn-glycerol 3-phosphate (15-methyl-hexadecanoyl, iso-C17) + fa11coa, Iso-C17:0 CoA Isoheptadecanoyl-CoA → CoA + 1,2-diisoheptadecanoyl-sn-glycerol 3-phosphate (15-methyl-hexadecanoyl, iso-C17) | cytosol | 2.3.1.51 | KQ3_RS09645 or KQ3_RS27385 | -
DASYNI17: isoheptadecanoyl-phosphatidate cytidylyltransferase | CTP + H+ + 1,2-diisoheptadecanoyl-sn-glycerol 3-phosphate (15-methyl-hexadecanoyl, iso-C17) → CDP-1,2-diisoheptadecanoylglycerol (15-methyl-hexadecanoyl, iso-C17) + Diphosphate | cytosol | 2.7.7.41 | KQ3_RS17900 or WP_016086608.1 | -
PGSAI17: isoheptadecanoyl-CDPdiacylglycerolsn-glycerol-3-phosphate 3-phosphatidyltransferase | CDP-1,2-diisoheptadecanoylglycerol (15-methyl-hexadecanoyl, iso-C17) + Glycerol 3-phosphate → CMP + H+ + Phosphatidylglycerophosphate (15-methyl-hexadecanoyl, iso-C17) | cytosol | 2.7.8.5 | WP_001052973.1 or KQ3_RS17635 | -
PGPPI17: isoheptadecanoyl-Phosphatidylglycerophosphate phosphohydrolase | H2O + Phosphatidylglycerophosphate (15-methyl-hexadecanoyl, iso-C17) → Phosphatidylglycerol (15-methyl-hexadecanoyl, iso-C17) + phosphate | cytosol | 3.1.3.27 | WP_000665100.1 or (KQ3_RS09950 or WP_016088810.1 or KQ3_RS22685 or WP_016088009.1 or KQ3_RS05230) | -
PSSAI17: isoheptadecanoyl-CDPdiacylglycerol-serine O-phosphatidyltransferase | CDP-1,2-diisoheptadecanoylglycerol (15-methyl-hexadecanoyl, iso-C17) + L-serine → CMP + H+ + Phosphatidylserine (15-methyl-hexadecanoyl, iso-C17) | cytosol | 2.7.8.8 | KQ3_RS03680 or WP_033660133.1 or WP_016088387.1 or KQ3_RS07805 or KQ3_RS05880 or WP_000285422.1 | -
PSDI17: isoheptadecanoyl-phosphatidylserine decarboxylase | H+ + Phosphatidylserine (15-methyl-hexadecanoyl, iso-C17) → CO2 + Phosphatidylethanolamine (15-methyl-hexadecanoyl, iso-C17) | cytosol | 4.1.1.65 | WP_016086217.1 or KQ3_RS20530 | -
PAI17P: isoheptadecanoyl-phosphatidic acid phosphatase | H2O + 1,2-diisoheptadecanoyl-sn-glycerol 3-phosphate (15-methyl-hexadecanoyl, iso-C17) → 1,2-Diisoheptadecanoyl-sn-glycerol + phosphate | cytosol | 3.1.3.4 | - | -
IHDGK: isoheptadecanoyl-Diacylglycerol kinase | 1,2-Diisoheptadecanoyl-sn-glycerol + ATP → ADP + H+ + 1,2-diisoheptadecanoyl-sn-glycerol 3-phosphate (15-methyl-hexadecanoyl, iso-C17) | cytosol | 2.7.1.107 | WP_000977669.1 or WP_016086245.1 or KQ3_RS20350 | -
G3PCT: glycerol-3-phosphate cytidylyltransferase | CTP + Glycerol 3-phosphate + H+ → CDPglycerol + Diphosphate | cytosol | 2.7.7.39 | WP_016085502.1 or KQ3_RS25145 | -
G3PD1: Glycerol-3-Phosphate Dehydrogenase (NAD) | Glycerol 3-phosphate + NAD+ ⇌ Dihydroxyacetone phosphate + H+ + NADH | cytosol | 1.1.1.94 | KQ3_RS06310 or KQ3_RS06310 | -
ALKP: Alkaline Phosphatase | Dihydroxyacetone phosphate + H2O → glycerone + phosphate | cytosol | 3.1.3.1 | WP_016089451.1 or WP_016086211.1 or WP_016088930.1 or WP_016088228.1 or WP_016087383.1 or WP_016085662.1 or WP_016085796.1 or WP_016087511.1 or WP_016089149.1 or KQ3_RS13380 or KQ3_RS20570 or WP_000435008.1 or WP_016085648.1 | -
DHAK: dihydroxyacetone kinase | ATP + glycerone → ADP + Dihydroxyacetone phosphate + H+ | cytosol | 2.7.1.29 | KQ3_RS03760 or WP_016085903.1 | -
GPOAT: Acyl-CoA:glycerone-phosphate O-acyltransferase | Acyl coenzyme A + Dihydroxyacetone phosphate ⇌ 1-acylglycerone 3-phosphate(2-) + CoA + H+ | cytosol | - | KQ3_RS25785 or WP_016085403.1 | -
G3PD2: glycerol-3-phosphate dehydrogenase (NADP) | Glycerol 3-phosphate + NADP+ → Dihydroxyacetone phosphate + H+ + NADPH | cytosol | 1.1.1.94 | KQ3_RS06310 or KQ3_RS06310 | -
G3PD5: glycerol-3-phosphate dehydrogenase (ubiquinone-8) | Glycerol 3-phosphate + Ubiquinone-8 → Dihydroxyacetone phosphate + Ubiquinol-8 | cytosol | 1.1.99.5 | WP_016088645.1 or WP_016089016.1 | -
G3PD6: glycerol-3-phosphate dehydrogenase (menaquinone-8) | Glycerol 3-phosphate + Menaquinone 8 → Dihydroxyacetone phosphate + Menaquinol 8 | cytosol | 1.1.99.5 | KQ3_RS04030 | -
G3PD7: glycerol-3-phosphate dehydrogenase (demethylmenaquinone-8) | 2-Demethylmenaquinone 8 + Glycerol 3-phosphate → 2-Demethylmenaquinol 8 + Dihydroxyacetone phosphate | cytosol | 1.1.99.5 | KQ3_RS04030 | -
G3PD8i: glycerol 3 phosphate dehydrogenase FAD irreversible | FAD + Glycerol 3-phosphate → Dihydroxyacetone phosphate + FADH2 | cytosol | - | KQ3_RS04030 or (WP_016089016.1 or WP_016088645.1) | -
PSSA140: Phosphatidylserine syntase (n-C14:0) | CDP-1,2-ditetradecanoylglycerol + L-serine → CMP + H+ + phosphatidylserine (ditetradecanoyl, n-C14:0) | cytosol | 2.7.8.8 | KQ3_RS03680 or WP_033660133.1 or WP_016088387.1 or KQ3_RS05880 or KQ3_RS07805 or WP_000285422.1 | -
PSD140: Phosphatidylserine decarboxylase (n-C14:0) | H+ + phosphatidylserine (ditetradecanoyl, n-C14:0) → CO2 + phosphatidylethanolamine (ditetradecanoyl, n-C14:0) | cytosol | 4.1.1.65 | KQ3_RS20530 or WP_016086217.1 | -
AIPDUDPMG: anteisopentadecanoyl-UDP-glucosyltransferase (monoglucosyl) | 1,2-Dianteisopentadecanoyl-sn-glycerol + UDPglucose ⇌ H+ + Monoglucosyl-1,2 dianteisopentadecanoylglycerol + UDP | cytosol | - | KQ3_RS28685 | -
AIPDUDPG: anteisopentadecanoyl-UDP-glucosyltransferase (diglucosyl) | Monoglucosyl-1,2 dianteisopentadecanoylglycerol + UDPglucose ⇌ Diglucosyl-1,2 dianteisopentadecanoylglycerol + H+ + UDP | cytosol | - | KQ3_RS28685 | -
APAT: apolipoprotein N acyl transferase | Acetyl-CoA + H2O + 2,3,4,5-Tetrahydrodipicolinate ⇌ N Acetyl L 2 amino 6 oxopimelate + CoA | cytosol | 2.3.1.- | 1085389.3.4508.peg or 1085389.3.852.peg | -
CHCOAL: 6-carboxyhexanoate-CoA ligase | ATP + CoA + Pimelate → AMP + Pimeloyl-CoA + Diphosphate | cytosol | 6.2.1.14 | - | -
CTPF6PT: CTP:D-fructose-6-phosphate 1-phosphotransferase | CTP + D-Fructose 6-phosphate ⇌ CDP + D-Fructose 1,6-bisphosphate + H+ | cytosol | - | KQ3_RS00055 or WP_016085325.1 or KQ3_RS00050 | -
DABGGAH: 1,2-Diacyl-3-beta-D-galactosyl-sn-glycerol acylhydrolase | D-Galactosyldiacylglycerol + 2 H2O ⇌ Galactosylglycerol + 2 R total + 2 H+ | cytosol | - | KQ3_RS11450 | -
DAGK120: diacylglycerol kinase (n-C12:0) | 1,2-Diacyl-sn-glycerol (didodecanoyl, n-C12:0) + ATP → ADP + H+ + 1,2-didodecanoyl-sn-glycerol 3-phosphate | cytosol | 2.7.1.107 | WP_016086245.1 or WP_000977669.1 or KQ3_RS20350 | -
DAGK140: diacylglycerol kinase (n-C14:0) | 1,2-Diacyl-sn-glycerol (ditetradecanoyl, n-C14:0) + ATP → ADP + H+ + 1,2-ditetradecanoyl-sn-glycerol 3-phosphate | cytosol | 2.7.1.107 | WP_000977669.1 or WP_016086245.1 or KQ3_RS20350 | -
DAGK141: diacylglycerol kinase (n-C14:1) | 1,2-Diacyl-sn-glycerol (ditetradec-7-enoyl, n-C14:1) + ATP → ADP + H+ + 1,2-ditetradec-7-enoyl-sn-glycerol 3-phosphate | cytosol | 2.7.1.107 | KQ3_RS20350 or WP_000977669.1 or WP_016086245.1 | -
DAGK160: diacylglycerol kinase (n-C16:0) | 1,2-Diacyl-sn-glycerol (dihexadecanoyl, n-C16:0) + ATP → ADP + H+ + 1,2-dihexadecanoyl-sn-glycerol 3-phosphate | cytosol | 2.7.1.107 | WP_016086245.1 or WP_000977669.1 or KQ3_RS20350 | -
DAGK161: diacylglycerol kinase (n-C16:1) | 1,2-Diacyl-sn-glycerol (dihexadec-9-enoyl, n-C16:1) + ATP → ADP + H+ + 1,2-dihexadec-9-enoyl-sn-glycerol 3-phosphate | cytosol | 2.7.1.107 | WP_016086245.1 or WP_000977669.1 or KQ3_RS20350 | -
DAGK181: diacylglycerol kinase (n-C18:1) | 1,2-Diacyl-sn-glycerol (dioctadec-11-enoyl, n-C18:1) + ATP → ADP + H+ + 1,2-dioctadec-11-enoyl-sn-glycerol 3-phosphate | cytosol | 2.7.1.107 | WP_000977669.1 or WP_016086245.1 or KQ3_RS20350 | -
EPCTX: Ethanolamine-Phosphate Cytidylyltransferase | (2-Aminoethyl)phosphonate + CTP + H+ → CMP-2-aminoethylphosphonate + Diphosphate | cytosol | 2.7.7.14 | KQ3_RS20500 | -
GPDDA1: Glycerophosphodiester Phosphodiesterase (Glycerophosphocholine) | sn-Glycero-3-phosphocholine + H2O → Choline + Glycerol 3-phosphate + H+ | cytosol | 3.1.4.2, 3.1.4.46 | (KQ3_RS19670 or WP_016085429.1 or KQ3_RS29165 or KQ3_RS25625 or WP_016087670.1 or WP_016089362.1 or WP_016136808.1) or KQ3_RS11740 | -
CHOLDH: Choline dehydrogenase (NADP) | Choline + NADP+ ⇌ betaine aldehyde + H+ + NADPH | cytosol | - | KQ3_RS11645 or WP_016089219.1 or KQ3_RS09760 or WP_033659680.1 or WP_016087690.1 or WP_048894636.1 or KQ3_RS20685 | -
HMR_0634: Phosphatidylcholine:Sterol O-Acyltransferase | cholesterol + Phosphatidylcholine → lysophosphatidylcholine + cholesterol ester | cytosol | 2.3.1.43 | KQ3_RS19410 or WP_016086398.1 | -
LPCHOL23AM: Lysolecithin 2,3-acylmutase | 2-Acyl-Sn-Glycero-3-Phosphocholine ⇌ lysophosphatidylcholine | cytosol | - | KQ3_RS27195 or WP_016089657.1 | -
HMR_7606: Lysoplasmalogen Ethanolamine Phosphohydrolase | 1-(1-Alkenyl)-Sn-Glycero-3-Phosphoethanolamine + H2O → 1-(1-Alkenyl)-Sn-Glycerol + O-phosphonatoethanaminium(1-) + H+ | cytosol | 3.1.4.38 | WP_016089283.1 | -
PETHCT: Phosphoethanolamine Cytidyltransferase | CTP + O-phosphonatoethanaminium(1-) + H+ → CDP-ethanolamine(1-) + Diphosphate | cytosol | 2.7.7.14 | KQ3_RS20500 | -
AGLPET: Alkyl Acylglycerol Phosphoethanolamine Transferase | 1-alkyl 2-acylglycerol + CDP-ethanolamine(1-) + H+ → 1-alkyl 2-acylglycerol 3-phosphoethanolamine + CMP + H2O | cytosol | - | WP_000893058.1 or KQ3_RS18365 | -
IAPDGK: anteisopentadecanoyl-Diacylglycerol kinase | 1,2-Dianteisopentadecanoyl-sn-glycerol + ATP → ADP + H+ + 1,2-dianteisopentadecanoyl-sn-glycerol 3-phosphate (12-methyl-tetradecanoyl, anteiso-C15) | cytosol | 2.7.1.107 | WP_000977669.1 or WP_016086245.1 or KQ3_RS20350 | -
IHXDGK: isohexadecanoyl-Diacylglycerol kinase | 1,2-Diisohexadecanoyl-sn-glycerol + ATP → ADP + H+ + 1,2-diisohexadecanoyl-sn-glycerol 3-phosphate (14-methyl-pentadecanoyl, iso-C16) | cytosol | 2.7.1.107 | WP_000977669.1 or WP_016086245.1 or KQ3_RS20350 | -
IPDGK: isopentadecanoyl-Diacylglycerol kinase | 1,2-Diisopentadecanoyl-sn-glycerol + ATP → ADP + H+ + 1,2-diisopentadecanoyl-sn-glycerol 3-phosphate (13-methyl-tetradecanoyl, iso-C15) | cytosol | 2.7.1.107 | KQ3_RS20350 or WP_016086245.1 or WP_000977669.1 | -
ITDGK: isotetradecanoyl-Diacylglycerol kinase | 1,2-Diisotetradecanoyl-sn-glycerol + ATP → ADP + H+ + 1,2-diisotetradecanoyl-sn-glycerol 3-phosphate (12-methyl-tridecanoyl, iso-C14) | cytosol | 2.7.1.107 | WP_000977669.1 or WP_016086245.1 or KQ3_RS20350 | -
LPLIPAL1E120: Lysophospholipase L1 (2-acylglycerophosphoethanolamine, n-C12:0) | 1-Acyl-sn-glycero-3-phosphoethanolamine (n-C12:0) + H2O → laurate + sn-Glycero-3-phosphoethanolamine + H+ | cytosol | 3.1.1.5 | (KQ3_RS22675 or KQ3_RS07725) or WP_016085860.1 | -
GPDDA2: Glycerophosphodiester phosphodiesterase (Glycerophosphoethanolamine) | sn-Glycero-3-phosphoethanolamine + H2O → Ethanolamine + Glycerol 3-phosphate + H+ | cytosol | 3.1.4.46 | (KQ3_RS19670 or WP_016085429.1 or WP_016087670.1 or KQ3_RS29165 or KQ3_RS25625 or WP_016089362.1 or WP_016136808.1) or KQ3_RS11740 | -
LPLIPAL1E140: Lysophospholipase L1 (2-acylglycerophosphoethanolamine, n-C14:0) | 1-Acyl-sn-glycero-3-phosphoethanolamine (n-C14:0) + H2O → sn-Glycero-3-phosphoethanolamine + H+ + tetradecanoate (n-C14:0) | cytosol | 3.1.1.5 | (KQ3_RS22675 or KQ3_RS07725) or WP_016085860.1 | -
LPLIPAL1E141: Lysophospholipase L1 (2-acylglycerophosphoethanolamine, n-C14:1) | 1-Acyl-sn-glycero-3-phosphoethanolamine (n-C14:1) + H2O → sn-Glycero-3-phosphoethanolamine + H+ + tetradecenoate (n-C14:1) | cytosol | 3.1.1.5 | (KQ3_RS22675 or KQ3_RS07725) or WP_016085860.1 | -
LPLIPAL1E160: Lysophospholipase L1 (2-acylglycerophosphoethanolamine, n-C16:0) | 1-Acyl-sn-glycero-3-phosphoethanolamine (n-C16:0) + H2O → sn-Glycero-3-phosphoethanolamine + H+ + Hexadecanoate (n-C16:0) | cytosol | 3.1.1.5 | (KQ3_RS22675 or KQ3_RS07725) or WP_016085860.1 | -
LPLIPAL1E161: Lysophospholipase L1 (2-acylglycerophosphoethanolamine, n-C16:1) | 1-Acyl-sn-glycero-3-phosphoethanolamine (n-C16:1) + H2O → sn-Glycero-3-phosphoethanolamine + H+ + Hexadecenoate (n-C16:1) | cytosol | 3.1.1.5 | (KQ3_RS07725 or KQ3_RS22675) or WP_016085860.1 | -
LPLIPAL1E180: Lysophospholipase L1 (2-acylglycerophosphoethanolamine, n-C18:0) | 1-Acyl-sn-glycero-3-phosphoethanolamine (n-C18:0) + H2O → sn-Glycero-3-phosphoethanolamine + H+ + octadecanoate (n-C18:0) | cytosol | 3.1.1.5 | (KQ3_RS22675 or KQ3_RS07725) or WP_016085860.1 | -
LPLIPAL1E181: Lysophospholipase L1 (2-acylglycerophosphoethanolamine, n-C18:1) | 1-Acyl-sn-glycero-3-phosphoethanolamine (n-C18:1) + H2O → sn-Glycero-3-phosphoethanolamine + H+ + octadecenoate (n-C18:1) | cytosol | 3.1.1.5 | (KQ3_RS22675 or KQ3_RS07725) or WP_016085860.1 | -
LPLIPAL1G120: Lysophospholipase L1 (2-acylglycerophosphoglycerol, n-C12:0) | 1-Acyl-sn-glycero-3-phosphoglycerol (n-C12:0) + H2O → laurate + Glycerophosphoglycerol + H+ | cytosol | 3.1.1.5 | (KQ3_RS07725 or KQ3_RS22675) or WP_016085860.1 | -
GPDDA4: Glycerophosphodiester phosphodiesterase (Glycerophosphoglycerol) | Glycerophosphoglycerol + H2O → Glycerol 3-phosphate + Glycerol + H+ | cytosol | 3.1.4.46 | (WP_016085429.1 or KQ3_RS19670 or WP_016136808.1 or WP_016089362.1 or KQ3_RS29165 or KQ3_RS25625 or WP_016087670.1) or KQ3_RS11740 | -
LPLIPAL1G140: Lysophospholipase L1 (2-acylglycerophosphoglycerol, n-C14:0) | 1-Acyl-sn-glycero-3-phosphoglycerol (n-C14:0) + H2O → Glycerophosphoglycerol + H+ + tetradecanoate (n-C14:0) | cytosol | 3.1.1.5 | (KQ3_RS22675 or KQ3_RS07725) or WP_016085860.1 | -
LPLIPAL1G141: Lysophospholipase L1 (2-acylglycerophosphoglycerol, n-C14:1) | 1-Acyl-sn-glycero-3-phosphoglycerol (n-C14:1) + H2O → Glycerophosphoglycerol + H+ + tetradecenoate (n-C14:1) | cytosol | 3.1.1.5 | (KQ3_RS22675 or KQ3_RS07725) or WP_016085860.1 | -
LPLIPAL1G160: Lysophospholipase L1 (2-acylglycerophosphoglycerol, n-C16:0) | 1-Acyl-sn-glycero-3-phosphoglycerol (n-C16:0) + H2O → Glycerophosphoglycerol + H+ + Hexadecanoate (n-C16:0) | cytosol | 3.1.1.5 | (KQ3_RS22675 or KQ3_RS07725) or WP_016085860.1 | -
LPLIPAL1G161: Lysophospholipase L1 (2-acylglycerophosphoglycerol, n-C16:1) | 1-Acyl-sn-glycero-3-phosphoglycerol (n-C16:1) + H2O → Glycerophosphoglycerol + H+ + Hexadecenoate (n-C16:1) | cytosol | 3.1.1.5 | (KQ3_RS22675 or KQ3_RS07725) or WP_016085860.1 | -
LPLIPAL1G180: Lysophospholipase L1 (2-acylglycerophosphoglycerol, n-C18:0) | 1-Acyl-sn-glycero-3-phosphoglycerol (n-C18:0) + H2O → Glycerophosphoglycerol + H+ + octadecanoate (n-C18:0) | cytosol | 3.1.1.5 | (KQ3_RS22675 or KQ3_RS07725) or WP_016085860.1 | -
LPLIPAL1G181: Lysophospholipase L1 (2-acylglycerophosphoglycerol, n-C18:1) | 1-Acyl-sn-glycero-3-phosphoglycerol (n-C18:1) + H2O → Glycerophosphoglycerol + H+ + octadecenoate (n-C18:1) | cytosol | 3.1.1.5 | (KQ3_RS22675 or KQ3_RS07725) or WP_016085860.1 | -
LPLIPAL2A120: Lysophospholipase L2 (2-acylglycerophosphotidate, n-C12:0) | 2-dodecanoyl-sn-glycerol 3-phosphate + H2O → laurate + Glycerol 3-phosphate + 2 H+ | cytosol | 3.1.1.5 | (KQ3_RS07725 or KQ3_RS22675) or WP_016085860.1 | -
LPLIPAL2A140: Lysophospholipase L2 (2-acylglycerophosphotidate, n-C14:0) | 2-tetradecanoyl-sn-glycerol 3-phosphate + H2O → Glycerol 3-phosphate + 2 H+ + tetradecanoate (n-C14:0) | cytosol | 3.1.1.5 | (KQ3_RS07725 or KQ3_RS22675) or WP_016085860.1 | -
LPLIPAL2A141: Lysophospholipase L2 (2-acylglycerophosphotidate, n-C14:1) | 2-tetradec-7-enoyl-sn-glycerol 3-phosphate + H2O → Glycerol 3-phosphate + 2 H+ + tetradecenoate (n-C14:1) | cytosol | 3.1.1.5 | (KQ3_RS22675 or KQ3_RS07725) or WP_016085860.1 | -
LPLIPAL2A160: Lysophospholipase L2 (2-acylglycerophosphotidate, n-C16:0) | 2-hexadecanoyl-sn-glycerol 3-phosphate + H2O → Glycerol 3-phosphate + 2 H+ + Hexadecanoate (n-C16:0) | cytosol | 3.1.1.5 | (KQ3_RS07725 or KQ3_RS22675) or WP_016085860.1 | -
LPLIPAL2A161: Lysophospholipase L2 (2-acylglycerophosphotidate, n-C16:1) | 2-hexadec-9-enoyl-sn-glycerol 3-phosphate + H2O → Glycerol 3-phosphate + 2 H+ + Hexadecenoate (n-C16:1) | cytosol | 3.1.1.5 | (KQ3_RS07725 or KQ3_RS22675) or WP_016085860.1 | -
LPLIPAL2A180: Lysophospholipase L2 (2-acylglycerophosphotidate, n-C18:0) | 2-octadecanoyl-sn-glycerol 3-phosphate + H2O → Glycerol 3-phosphate + 2 H+ + octadecanoate (n-C18:0) | cytosol | 3.1.1.5 | (KQ3_RS07725 or KQ3_RS22675) or WP_016085860.1 | -
LPLIPAL2A181: Lysophospholipase L2 (2-acylglycerophosphotidate, n-C18:1) | 2-octadec-11-enoyl-sn-glycerol 3-phosphate + H2O → Glycerol 3-phosphate + 2 H+ + octadecenoate (n-C18:1) | cytosol | 3.1.1.5 | (KQ3_RS07725 or KQ3_RS22675) or WP_016085860.1 | -
LPLIPAL2E120: Lysophospholipase L2 (2-acylglycerophosphoethanolamine, n-C12:0) | 2-Acyl-sn-glycero-3-phosphoethanolamine (n-C12:0) + H2O → laurate + sn-Glycero-3-phosphoethanolamine + H+ | cytosol | 3.1.1.5 | (KQ3_RS07725 or KQ3_RS22675) or WP_016085860.1 | -
LPLIPAL2E140: Lysophospholipase L2 (2-acylglycerophosphoethanolamine, n-C14:0) | 2-Acyl-sn-glycero-3-phosphoethanolamine (n-C14:0) + H2O → sn-Glycero-3-phosphoethanolamine + H+ + tetradecanoate (n-C14:0) | cytosol | 3.1.1.5 | (KQ3_RS22675 or KQ3_RS07725) or WP_016085860.1 | -
LPLIPAL2E141: Lysophospholipase L2 (2-acylglycerophosphoethanolamine, n-C14:1) | 2-Acyl-sn-glycero-3-phosphoethanolamine (n-C14:1) + H2O → sn-Glycero-3-phosphoethanolamine + H+ + tetradecenoate (n-C14:1) | cytosol | 3.1.1.5 | (KQ3_RS07725 or KQ3_RS22675) or WP_016085860.1 | -
LPLIPAL2E160: Lysophospholipase L2 (2-acylglycerophosphoethanolamine, n-C16:0) | 2-Acyl-sn-glycero-3-phosphoethanolamine (n-C16:0) + H2O → sn-Glycero-3-phosphoethanolamine + H+ + Hexadecanoate (n-C16:0) | cytosol | 3.1.1.5 | (KQ3_RS07725 or KQ3_RS22675) or WP_016085860.1 | -
LPLIPAL2E161: Lysophospholipase L2 (2-acylglycerophosphoethanolamine, n-C16:1) | 2-Acyl-sn-glycero-3-phosphoethanolamine (n-C16:1) + H2O → sn-Glycero-3-phosphoethanolamine + H+ + Hexadecenoate (n-C16:1) | cytosol | 3.1.1.5 | (KQ3_RS22675 or KQ3_RS07725) or WP_016085860.1 | -
LPLIPAL2E180: Lysophospholipase L2 (2-acylglycerophosphoethanolamine, n-C18:0) | 2-Acyl-sn-glycero-3-phosphoethanolamine (n-C18:0) + H2O → sn-Glycero-3-phosphoethanolamine + H+ + octadecanoate (n-C18:0) | cytosol | 3.1.1.5 | (KQ3_RS22675 or KQ3_RS07725) or WP_016085860.1 | -
LPLIPAL2E181: Lysophospholipase L2 (2-acylglycerophosphoethanolamine, n-C18:1) | 2-Acyl-sn-glycero-3-phosphoethanolamine (n-C18:1) + H2O → sn-Glycero-3-phosphoethanolamine + H+ + octadecenoate (n-C18:1) | cytosol | 3.1.1.5 | (KQ3_RS22675 or KQ3_RS07725) or WP_016085860.1 | -
LPLIPAL2G120: Lysophospholipase L2 (2-acylglycerophosphoglycerol, n-C12:0) | 2-Acyl-sn-glycero-3-phosphoglycerol (n-C12:0) + H2O → laurate + Glycerophosphoglycerol + H+ | cytosol | 3.1.1.5 | (KQ3_RS07725 or KQ3_RS22675) or WP_016085860.1 | -
LPLIPAL2G140: Lysophospholipase L2 (2-acylglycerophosphoglycerol, n-C14:0) | 2-Acyl-sn-glycero-3-phosphoglycerol (n-C14:0) + H2O → Glycerophosphoglycerol + H+ + tetradecanoate (n-C14:0) | cytosol | 3.1.1.5 | (KQ3_RS22675 or KQ3_RS07725) or WP_016085860.1 | -
LPLIPAL2G141: Lysophospholipase L2 (2-acylglycerophosphoglycerol, n-C14:1) | 2-Acyl-sn-glycero-3-phosphoglycerol (n-C14:1) + H2O → Glycerophosphoglycerol + H+ + tetradecenoate (n-C14:1) | cytosol | 3.1.1.5 | (KQ3_RS07725 or KQ3_RS22675) or WP_016085860.1 | -
LPLIPAL2G160: Lysophospholipase L2 (2-acylglycerophosphoglycerol, n-C16:0) | 2-Acyl-sn-glycero-3-phosphoglycerol (n-C16:0) + H2O → Glycerophosphoglycerol + H+ + Hexadecanoate (n-C16:0) | cytosol | 3.1.1.5 | (KQ3_RS22675 or KQ3_RS07725) or WP_016085860.1 | -
LPLIPAL2G161: Lysophospholipase L2 (2-acylglycerophosphoglycerol, n-C16:1) | 2-Acyl-sn-glycero-3-phosphoglycerol (n-C16:1) + H2O → Glycerophosphoglycerol + H+ + Hexadecenoate (n-C16:1) | cytosol | 3.1.1.5 | (KQ3_RS22675 or KQ3_RS07725) or WP_016085860.1 | -
LPLIPAL2G180: Lysophospholipase L2 (2-acylglycerophosphoglycerol, n-C18:0) | 2-Acyl-sn-glycero-3-phosphoglycerol (n-C18:0) + H2O → Glycerophosphoglycerol + H+ + octadecanoate (n-C18:0) | cytosol | 3.1.1.5 | (KQ3_RS22675 or KQ3_RS07725) or WP_016085860.1 | -
LPLIPAL2G181: Lysophospholipase L2 (2-acylglycerophosphoglycerol, n-C18:1) | 2-Acyl-sn-glycero-3-phosphoglycerol (n-C18:1) + H2O → Glycerophosphoglycerol + H+ + octadecenoate (n-C18:1) | cytosol | 3.1.1.5 | (KQ3_RS22675 or KQ3_RS07725) or WP_016085860.1 | -
MEAPCT: CTP:N-methylethanolamine-phosphate cytidylyltransferase | N-methylethanolaminium phosphate(1-) + CTP + H+ ⇌ CDP-N-methylethanolamine + Diphosphate | cytosol | - | KQ3_RS26785 or WP_016089676.1 | -